reduced_model_S4 (LewisLabUCSD/iCHO3K): SPHINGOLIPID METABOLISM
Organism: an organism or community that the file does not name
52 reactions and 103 genes.

reaction | equation | compartment | EC | gene rule | PMID
Lactosylceramide 4-alpha-galactosyltransferase | galactosyl glucosyl ceramide + udpgalactose → H+ + udp c9h11n2o12p2 + trihexosyl ceramide | cytosol | - | A4galt | -
Alkaline Ceramidase 3 (Acer3) | h2o + phytoceramide → r total + phytosphingosine | endoplasmic reticulum | - | Acer3 | -
Arylsulfatase A | h2o + sulfatide galactocerebroside → H+ + sulfate + d-galactosyl-n-acylsphingosine | lysosome | - | Arsa | -
Galactocerebrosidase | h2o + d-galactosyl-n-acylsphingosine → d-galactose + n-acylsphingosine | lysosome | - | Galc | -
N-acylsphingosine amidohydrolase | h2o + n-acylsphingosine → rtotal c + sphingosine cytosol | lysosome | - | Asah1 | -
Beta-1,3-galactosyltransferase 3 | udp-n-acetyl-d-galactosamine + trihexosyl ceramide → H+ + udp c9h11n2o12p2 + globoside | Golgi apparatus | - | B3galnt1 | -
Beta-1,3-galactosyltransferase 5 | udpgalactose + globoside → H+ + udp c9h11n2o12p2 + galactosylgloboside | Golgi apparatus | - | B3galt5 | -
UDP-GlcNAc:betaGal beta-1,3-N-acetylglucosaminyltransferase 3, Golgi apparatus | udp-n-acetyl-d-glucosamine + galactosylgloboside → H+ + udp c9h11n2o12p2 + glcnac-gal globoside | Golgi apparatus | - | Gcnt3 or LOC100760161 or LOC100764057 | -
UDP-GlcNAc:betaGal beta-1,3-N-acetylglucosaminyltransferase 3, Golgi apparatus | udpgalactose + glcnac-gal globoside → H+ + udp c9h11n2o12p2 + gal-glcnac-gal globoside | Golgi apparatus | - | B4galt1 or B4galt2 or B4galt3 or B4galt4 | -
globoside alpha-1,3-N-acetylgalactosaminyltransferase 1 | udp-n-acetyl-d-galactosamine + globoside → H+ + udp c9h11n2o12p2 + alpha galnac globoside | Golgi apparatus | - | Gbgt1 | -
UDP-GlcNac:Betagal Beta-1, 3-N-Acetylglucosaminyltransferase 3, Golgi Apparatus | udpgalactose + d-glucosyl-n-acylsphingosine → H+ + udp c9h11n2o12p2 + galactosyl glucosyl ceramide | Golgi apparatus | - | B3gnt3 | -
Lactosylceramide alpha-2,3-sialyltransferase, Golgi apparatus | galactosyl glucosyl ceramide + cmp-n-acetylneuraminate → H+ + cmp c9h12n3o8p + alpha-n-acetylneuraminosyl-(2->3)-beta-d-galactosyl-(1->4)-beta-d-glucosylceramide(1-); gm3 | Golgi apparatus | - | St3gal5 | -
GapFill-R04583 | cmp-n-acetylneuraminate + alpha-n-acetylneuraminosyl-(2->3)-beta-d-galactosyl-(1->4)-beta-d-glucosylceramide(1-); gm3 ⇌ H+ + cmp c9h12n3o8p + gd3 | Golgi apparatus | - | St8sia1 | -
Ganglioside O-acetylation | acetyl-coa + gd3 → CoA + 9-o-acetylated gd3 | Golgi apparatus | - | Slc33a1 | -
Beta-Galactosidase, Lysosomal | h2o + gd1b → d-galactose + gd2 | lysosome | - | Glb1 | -
Hexosaminidase A, Lysosomal | h2o + gd2 → n-acetyl-d-galactosamine + gd3 | lysosome | - | (Hexa and LOC100756663) or LOC100756951 or LOC100766960 | -
Ganglioside O-acetylation | acetyl-coa + gd3 → CoA + 9-o-acetylated gd3 | cytosol | - | Slc33a1 | -
Ganglioside O-acetylation | acetyl-coa + gt3 → CoA + 9-o-acetylated gt3 | cytosol | - | Slc33a1 | -
Ganglioside O-acetylation | acetyl-coa + gt3 → CoA + 9-o-acetylated gt3 | Golgi apparatus | - | Slc33a1 | -
Glucosylceramidase | h2o + d-glucosyl-n-acylsphingosine → d-glucose + n-acylsphingosine | cytosol | - | Gba1 or Gba2 | -
Ceramide kinase | atp c10h12n5o13p3 + n-acylsphingosine → H+ + adp c10h12n5o10p2 + ceramide 1-phosphate(2-) | cytosol | - | Cerk | -
Sphingosine N-Acyltransferase | H+ + CoA + n-acylsphingosine → sphingosine cytosol + rtotal2coa c | cytosol | - | Cers4 or Cers5 or Cers2 or Cers3 or Cers6 or Cers1 | -
Sphingosine N-Acyltransferase | sphinganine c18h40no2 + rtotal2coa c → H+ + CoA + dihydroceramide | cytosol | - | Cers4 or Cers5 or Cers2 or Cers3 or Cers6 or Cers1 | -
Sphingolipid C-4 Hydroxylase (Des2) | H+ + o2 + NADPH + dihydroceramide → h2o + NADP+ + phytoceramide | cytosol | - | Degs2 | -
HMR_0715 | H+ + o2 + NADPH + dihydroceramide → h2o + NADP+ + phytoceramide-pool | cytosol | - | Degs2 | -
Phytoceramide Amidohydrolase | H+ + h2o + phytoceramide-pool → r total 2 position + phytosphingosine | cytosol | - | Acer3 or Asah1 or Acer1 or Acer2 or Asah2 | -
Ceramidase | H+ + h2o + dihydroceramide ⇌ sphinganine c18h40no2 + r total 2 position | cytosol | - | Acer3 or Asah1 or Acer1 or Acer2 or Asah2 | -
sphingolipid long chain base kinase (sphinganine) | atp c10h12n5o13p3 + sphinganine c18h40no2 → H+ + adp c10h12n5o10p2 + sphinganine 1 phosphate c18h39no5p | cytosol | 2.7.1.91 | Sphk2 or Sphk1 | -
3-sn-phosphatidate phosphohydrolase Sphingolipid metabolism EC:3.1.3.4 | h2o + sphinganine 1 phosphate c18h39no5p → phosphate + sphinganine c18h40no2 | cytosol | - | Sgpp1 or Sgpp2 | -
Sphingosine Kinase 1 | atp c10h12n5o13p3 + phytosphingosine → H+ + adp c10h12n5o10p2 + phytosphingosine-1-phosphate | cytosol | - | Sphk1 | -
sphingosine kinase 2 | atp c10h12n5o13p3 + sphingosine cytosol → H+ + adp c10h12n5o10p2 + sphingosine 1-phosphate | cytosol | 2.7.1.91 | Sphk2 or Sphk1 | -
Sphingomyelin synthase (cho) | phosphatidylcholine + n-acylsphingosine → Diacylglycerol + sphingomyelin betaine | cytosol | - | Sgms1 or Sgms2 | -
Sphingomyelin Phosphodiesterase | h2o + sphingomyelin betaine → H+ + n-acylsphingosine + choline phosphate c5h13no4p | cytosol | - | Smpd3 or Smpd2 or Smpd4 or Smpd1 or Enpp7 | -
galactosidase, alpha | h2o + digalactosylceramide → d-galactose + d-galactosyl-n-acylsphingosine | lysosome | - | Gla | -
HMR 0765 | d-glucosyl-n-acylsphingosine + udpgalactose → H+ + udp c9h11n2o12p2 + galactosyl glucosyl ceramide | endoplasmic reticulum | - | Glt8d1 or B4galt7 or Pigv or Pigb or Pomgnt1 or B4galt1 or Uggt2 or Galntl5 or Galnt7 or B4galt2 or A4gnt or B4galt6 or Glt8d2 or B4galt4 or LOC100760777 or Stt3a or Uggt1 or B4galnt3 or Pigm or Ogt or Gbgt1 or B3gnt7 or B4galt5 or B4galt3 or B3galt2 or B3galnt2 or Poglut1 or Stt3b or B4galnt2 or Mgat5b or B3gnt2 or B3galt1 or Fut9 or Fut10 or B3gntl1 or B3gnt4 or B3gnt5 or B3gnt8 or B3gnt3 or Fut7 or B3galt5 or B3glct or Fut4 or Fut11 or B3gnt6 or LOC100761532 or Mgat4d or B3gnt9 or Alg1 | -
N-acetylgalactosaminidase, alpha- | H+ + udp c9h11n2o12p2 + alpha galnac globoside → udp-n-acetyl-d-galactosamine + globoside | lysosome | - | Naga | -
Sialidase, Lysosomal (Neu1) | h2o + alpha-n-acetylneuraminosyl-(2->3)-beta-d-galactosyl-(1->4)-beta-d-glucosylceramide(1-); gm3 → n-acetylneuraminate + galactosyl glucosyl ceramide | lysosome | - | Glb1 and Neu1 and Ctsa and Galns | -
Beta-galactosidase | h2o + galactosyl glucosyl ceramide → d-galactose + d-glucosyl-n-acylsphingosine | lysosome | - | (Galns and Glb1 and Ctsa) or (Glb1 and Ctsa) | -
Glucosylceramidase | h2o + d-glucosyl-n-acylsphingosine → d-glucose + n-acylsphingosine | lysosome | - | Gba1 | -
Sialidase, Cytosol (Neu2) | h2o + gt1b → n-acetylneuraminate + gd1b | cytosol | - | Neu2 | -
Sialidase, Cytosol (Neu2) | h2o + ganglioside gm1 → n-acetylneuraminate + gibberellin a1(1-) | cytosol | - | Neu2 | -
Sialidase, Plasma Membrane (Neu3) | h2o + n-acetylneuraminosyl-d-galactosyl-n-acetyl-d-galactosaminyl-(n-acetylneuraminosyl)-d-galactosyl-d-glucosylceramide dianion → ganglioside gm1 + n-acetylneuraminate | extracellular space | - | Neu3 | -
Sialidase, Plasma Membrane (Neu3) | h2o + gd2 → n-acetyl-beta-d-galactosaminyl-(1->4)-[alpha-n-acetylneuraminosyl-(2->3)]-beta-d-galactosyl-beta-d-glucosyl-(1<->1)-ceramide anion + n-acetylneuraminate | extracellular space | - | Neu3 | -
Hexosaminidase A, Plasma Membrane | h2o + n-acetyl-beta-d-galactosaminyl-(1->4)-[alpha-n-acetylneuraminosyl-(2->3)]-beta-d-galactosyl-beta-d-glucosyl-(1<->1)-ceramide anion → n-acetyl-d-galactosamine + alpha-n-acetylneuraminosyl-(2->3)-beta-d-galactosyl-(1->4)-beta-d-glucosylceramide(1-); gm3 | extracellular space | - | (Hexa and LOC100756663) or LOC100756951 or (LOC100766960 and Gm2a) | -
Sialidase, Plasma Membrane (Neu3) | h2o + alpha-n-acetylneuraminosyl-(2->3)-beta-d-galactosyl-(1->4)-beta-d-glucosylceramide(1-); gm3 → galactosyl glucosyl ceramide + n-acetylneuraminate | extracellular space | - | Neu3 | -
Beta-Galactosidase, Plasma Membrane | h2o + galactosyl glucosyl ceramide → d-galactose + d-glucosyl-n-acylsphingosine | extracellular space | - | Glb1 | -
Sialidase, Nucleus (Neu3 Or Neu1) | h2o + n-acetylneuraminosyl-d-galactosyl-n-acetyl-d-galactosaminyl-(n-acetylneuraminosyl)-d-galactosyl-d-glucosylceramide dianion → n-acetylneuraminate + ganglioside gm1 | nucleus | - | Neu3 or Neu1 | -
Sialidase, Plasma Membrane (Neu3) | h2o + gm1b → n-acetylneuraminate + gibberellin a1(1-) | extracellular space | - | Neu3 | -
serine C-palmitoyltransferase | H+ + l-serine + palmitoyl-coa (n-c16:0coa) → co2 + CoA + 3 dehydrosphinganine c18h38no2 | cytosol | 2.3.1.50 | (Sptlc1 and Sptlc2) or (Sptlc1 and Sptlc3) | -
3-Dehydrosphinganine reductase | H+ + NADPH + 3 dehydrosphinganine c18h38no2 → NADP+ + sphinganine c18h40no2 | cytosol | 1.1.1.102 | Kdsr | -
Sphingosine-1-phosphate lyase | h2o + sphingosine 1-phosphate → H+ + hexadecanoate (n-c16:0) + ethanolamine phosphate c2h7no4p | endoplasmic reticulum | - | Sgpl1 | -
sphingomyelin phosphodiesterase 3, neutral membrane (neutral sphingomyelinase II) | h2o + sphingomyelin betaine → H+ + choline phosphate c5h13no4p + n-acylsphingosine | lysosome | - | Smpd1 | -